glyphosate degradation III in an organism or community that the file does not name
Subsystem of filtered-Reactions.tbl (DriesClose/Validation-PaRMMoSaHN), a genome-scale metabolic model of an organism or community that the file does not name. It holds 4 reactions and 2 genes.

1. AMP:diphosphate phospho-D-ribosyltransferase, EC 2.4.2.7
   PRPP + Adenine => H+ + AMP + PPi  (cytosol)
   Genes: KMAKEL_17280

2. GMP:diphosphate 5-phospho-alpha-D-ribosyltransferase, EC 2.4.2.22
   PRPP + Guanine => H+ + PPi + GMP  (cytosol)
   Genes: KMAKEL_14750 or KMAKEL_17280

3. 1-(5'-Phosphoribosyl)-5-amino-4-imidazolecarboxamide:pyrophosphate phosphoribosyltransferase, EC 2.4.2.7
   PRPP + 5-Amino-4-imidazolecarboxyamide => H+ + PPi + AICAR  (cytosol)
   Genes: KMAKEL_17280

4. adenine phosphoribosyltransferase, EC 2.4.2.7
   H+ + PPi + AICAR <=> PRPP + C04051  (cytosol)
   Genes: KMAKEL_17280

Genes: KMAKEL_17280, KMAKEL_14750